Pathway: Benzoate degradation - Stenotrophomonas sp. Pemsol
KEGG pathway steo00362
Organism: Stenotrophomonas sp. Pemsol (Prokaryotes > Bacteria > other Gammaproteobacteria > Stenotrophomonas)
Derived from the reference map by orthology, which does not show that the pathway is active here.
Only part of this genome's gene assignments is listed here.
Class: Metabolism > Xenobiotics biodegradation and metabolism

Reactions:
* 3-Oxoadipyl-CoA => Succinyl-CoA + Acetyl-CoA. Succinyl-CoA + Acetyl-CoA <=> CoA + 3-Oxoadipyl-CoA (R00829, EC 2.3.1.16). Catalysed by acetyl-CoA acyltransferase: PEM_06810.
* 3-Hydroxypimeloyl-CoA => 3-Oxopimeloyl-CoA. 3-Hydroxypimeloyl-CoA + NAD+ <=> 3-Oxopimeloyl-CoA + NADH + H+ (R05305, EC 1.1.1.35). Catalysed by 3-hydroxyacyl-CoA dehydrogenase / enoyl-CoA hydratase / 3-hydroxybutyryl-CoA epimerase: PEM_12340; 3-hydroxyacyl-CoA dehydrogenase: PEM_06815.
* 3-Oxopimeloyl-CoA => Glutaryl-CoA. 3-Oxopimeloyl-CoA + CoA <=> Glutaryl-CoA + Acetyl-CoA (R05586, EC 2.3.1.16). Catalysed by acetyl-CoA acyltransferase: PEM_06810.
* Glutaryl-CoA => Crotonoyl-CoA. Glutaryl-CoA + Electron-transferring flavoprotein <=> Crotonoyl-CoA + Reduced electron-transferring flavoprotein + CO2 (R02488, EC 1.3.8.6). Catalysed by glutaryl-CoA dehydrogenase: PEM_19315.
* Crotonoyl-CoA => (S)-3-Hydroxybutanoyl-CoA. (S)-3-Hydroxybutanoyl-CoA <=> Crotonoyl-CoA + H2O (R03026, EC 4.2.1.17). Catalysed by 3-hydroxyacyl-CoA dehydrogenase / enoyl-CoA hydratase / 3-hydroxybutyryl-CoA epimerase: PEM_12340.
* Acetoacetyl-CoA => Acetyl-CoA. 2 Acetyl-CoA <=> CoA + Acetoacetyl-CoA (R00238, EC 2.3.1.16). Catalysed by acetyl-CoA acyltransferase: PEM_06810.
